Purine synthesis in Lactobacillus paracasei subsp paracasei Lpp120
Subsystem of AGORA2 Lactobacillus paracasei subsp paracasei Lpp120, a genome-scale metabolic model of Lactobacillus paracasei subsp paracasei Lpp120, version 2.01. It holds 11 reactions and 14 genes.
Reactions are grouped by the subsystem they have in other AGORA2 strains.

reaction | equation | compartment | EC | gene rule | PMID
ADSL1r: adenylsuccinate lyase | N6-(1,2-Dicarboxyethyl)-AMP ⇌ AMP + Fumarate | cytoplasm | 4.3.2.2 | WP_003566506.1 or LPP120_RS01760 or WP_003566506.1 or LPP120_RS01760 | -
ADSL2r: adenylosuccinate lyase | (S)-2-[5-Amino-1-(5-phospho-D-ribosyl)imidazole-4-carboxamido]succinate ⇌ 5-Amino-1-(5-Phospho-D-ribosyl)imidazole-4-carboxamide + Fumarate | cytoplasm | 4.3.2.2 | WP_003566506.1 or LPP120_RS01760 or WP_003566506.1 or LPP120_RS01760 | -
AICART: Phosphoribosylaminoimidazolecarboxamide Formyltransferase | 10-Formyltetrahydrofolate + 5-Amino-1-(5-Phospho-D-ribosyl)imidazole-4-carboxamide ⇌ 5-Formamido-1-(5-phospho-D-ribosyl)imidazole-4-carboxamide + 5,6,7,8-Tetrahydrofolate | cytoplasm | 2.1.2.3 | 1256223.3.2705_12.peg | -
IMPC: IMP Cyclohydrolase | H2O + IMP ⇌ 5-Formamido-1-(5-phospho-D-ribosyl)imidazole-4-carboxamide | cytoplasm | 2.1.2.3, 3.5.4.10 | 1256223.3.2705_12.peg | -
GLUPRT: Glutamine Phosphoribosyldiphosphate Amidotransferase | L-glutamine + H2O + 5-Phospho-alpha-D-ribose 1-diphosphate → L-glutamate + Diphosphate + 5-Phospho-beta-D-ribosylamine | cytoplasm | 2.4.2.14 | 1256223.3.2701.peg or 1256223.3.2702.peg | -
PRAGS: phosphoribosylglycinamide synthetase | ATP + Glycine + 5-Phospho-beta-D-ribosylamine → ADP + N1-(5-Phospho-D-ribosyl)glycinamide + H+ + phosphate | cytoplasm | 6.3.4.13 | 1256223.3.2706.peg | -
GARFTi: phosphoribosylglycinamide formyltransferase, irreversible | 10-Formyltetrahydrofolate + N1-(5-Phospho-D-ribosyl)glycinamide → N2-Formyl-N1-(5-phospho-D-ribosyl)glycinamide + H+ + 5,6,7,8-Tetrahydrofolate | cytoplasm | 2.1.2.2 | 1256223.3.2704_3.peg | -
PRFGS: Phosphoribosylformylglycinamidine Synthase | ATP + N2-Formyl-N1-(5-phospho-D-ribosyl)glycinamide + L-glutamine + H2O → ADP + 2-(Formamido)-N1-(5-phospho-D-ribosyl)acetamidine + L-glutamate + H+ + phosphate | cytoplasm | 6.3.5.3 | 1256223.3.2698_7.peg or 1256223.3.2699_6.peg or 1256223.3.2700_5.peg | -
PRAIS: phosphoribosylaminoimidazole synthase | ATP + 2-(Formamido)-N1-(5-phospho-D-ribosyl)acetamidine → ADP + 5-amino-1-(5-phospho-D-ribosyl)imidazole + 2 H+ + phosphate | cytoplasm | 6.3.3.1 | 1256223.3.2703_8.peg | -
AIRC4: Phosphoribosylaminoimidazole carboxylase | 5-amino-1-(5-phospho-D-ribosyl)imidazole + ATP + Bicarbonate → 5-amino-1-(5-phospho-D-ribosyl)imidazole-4-carboxylate + ADP + H+ + phosphate | cytoplasm | 4.1.1.21 | 1256223.3.2390_15.peg or 1256223.3.2696_15.peg | -
PRASCSi: phosphoribosylaminoimidazolesuccinocarboxamide synthase | 5-amino-1-(5-phospho-D-ribosyl)imidazole-4-carboxylate + L-aspartate + ATP → (S)-2-[5-Amino-1-(5-phospho-D-ribosyl)imidazole-4-carboxamido]succinate + ADP + H+ + phosphate | cytoplasm | 6.3.2.6 | 1256223.3.2697_10.peg | -